One subsystem of Path2Models BMID000000141718, a genome-scale metabolic model of Rhizobium meliloti (strain 1021): 27 reactions and 56 genes.
The model assigns no subsystems; reactions are grouped by the KEGG pathway of their KEGG reaction, so a group may be only a fragment of its pathway. Arrows are two-way because the pipeline did not curate directions.

reaction | equation | compartment | EC | gene rule | PMID
L-Glutamate:ammonia ligase (ADP-forming) | H(+) + L-glutamine zwitterion + ADP + phosphate <=> NH4(+) + ATP + L-glutamate | intracellular | 6.3.1.2 | SM_b20745 or SMc00762 or SMc00948 or SMc01594 or SMc01973 or SMc02352 or SMc02613 or SMc00486 or MetaCyc_GJF6_2564_MONOMER or MetaCyc_GJF6_4870_MONOMER or MetaCyc_GJF6_96_MONOMER or MetaCyc_GJF6_723_MONOMER or MetaCyc_GJF6_1681_MONOMER or MetaCyc_GJF6_2636_MONOMER | -
L-Glutamate:NADP+ oxidoreductase (transaminating) | H(+) + 2-oxoglutarate + L-glutamine zwitterion + NADPH <=> NADP(+) + 2 L-glutamate | intracellular | 1.4.1.13 | SMc01814 or SMc04026 or SMc04028 or SMa0228 or SMc01578 or SMc04085 or SMc04386 or SM_b20481 or SM_b20652 or MetaCyc_GJF6_2503_MONOMER or MetaCyc_GJF6_2877_MONOMER or MetaCyc_GJF6_2878_MONOMER | -
L-glutamate:NAD+ oxidoreductase (transaminating) | H(+) + NADH(2-) + 2-oxoglutarate + L-glutamine zwitterion <=> NAD(+) + 2 L-glutamate | intracellular | 1.4.1.14 | SMc01814 or SMc04026 or SMc04028 or SMa0228 or SMc01578 or SMc04085 or SMc04386 or SM_b20481 or SM_b20652 | -
L-glutamate:NAD+ oxidoreductase (deaminating) | H2O + NAD(+) + L-glutamate <=> H(+) + NADH(2-) + NH4(+) + 2-oxoglutarate | intracellular | 1.4.1.2, 1.4.1.3, 1.4.1.4 | SMc04085 or SMa0228 or SMc01578 or SMc01814 or SMc04026 or SMc04028 or SMc04386 | -
L-Glutamate:NADP+ oxidoreductase (deaminating) | H2O + NADP(+) + L-glutamate <=> H(+) + NH4(+) + 2-oxoglutarate + NADPH | intracellular | 1.4.1.13, 1.4.1.2, 1.4.1.3, 1.4.1.4 | SMa0228 or SMc01578 or SMc01814 or SMc04026 or SMc04028 or SMc04085 or SMc04386 or MetaCyc_GJF6_2503_MONOMER or MetaCyc_GJF6_2877_MONOMER or MetaCyc_GJF6_2878_MONOMER or MetaCyc_GJF6_5130_MONOMER | -
NIRBD-RXN.c | 5 H(+) + 3 NADH(2-) + nitrite <=> NH4(+) + 2 H2O + 3 NAD(+) | intracellular | 1.6.6.-, 1.7.1.4 | SM_b20984 or SM_b20985 | -
nitrite:NAD+ oxidoreductase | H(+) + NADH(2-) + nitrate <=> nitrite + H2O + NAD(+) | intracellular | 1.17.3.2, 1.7.1.1, 1.7.1.2 | SM_b20986 or SMa1233 or SMa1236 | -
nitrous-oxide:NAD+ oxidoreductase | H2O + dinitrogen oxide + NAD(+) <=> H(+) + NADH(2-) + 2 nitric oxide | intracellular | 1.7.1.14, 1.7.2.5, 1.7.99.7 | SMa1273 or SMa1276 | -
nitric-oxide:ferricytochrome-c oxidoreductase | H2O + nitric oxide + ferricytochrome c <=> H(+) + nitrite + ferrocytochrome c | intracellular | 1.7.2.1 | SMa1250 | -
nitrogen:ferricytochrome-c oxidoreductase (N2O-forming) | H2O + 2 ferricytochrome c + dinitrogen <=> 2 H(+) + 2 ferrocytochrome c + dinitrogen oxide | intracellular | 1.7.2.4 | SMa1182 | -
nitrous-oxide:ferricytochrome-c oxidoreductase | H2O + 2 ferricytochrome c + dinitrogen oxide <=> 2 H(+) + 2 nitric oxide + 2 ferrocytochrome c | intracellular | 1.7.2.5 | SMa1273 or SMa1276 | -
ammonia:ferricytochrome-c oxidoreductase | 6 H(+) + nitrite + 6 ferrocytochrome c <=> NH4(+) + 2 H2O + 6 ferricytochrome c | intracellular | 1.7.2.2 | SM_b20984 or SM_b20985 | -
Nitrite reductase (NAD(P)H) | 5 H(+) + nitrite + 3 NADPH <=> NH4(+) + 2 H2O + 3 NADP(+) | intracellular | 1.7.1.4 | SM_b20984 or SM_b20985 or MetaCyc_GJF6_4542_MONOMER or MetaCyc_GJF6_4543_MONOMER or MetaCyc_GJF6_1506_MONOMER | -
nitrite:NADP+ oxidoreductase | H(+) + nitrate + NADPH <=> nitrite + H2O + NADP(+) | intracellular | 1.7.1.1, 1.7.1.2, 1.7.1.3 | SM_b20986 or SMa1233 or SMa1236 or MetaCyc_GJF6_4556_MONOMER | -
nitrous-oxide:NADP+ oxidoreductase | H2O + NADP(+) + dinitrogen oxide <=> H(+) + 2 nitric oxide + NADPH | intracellular | 1.7.1.14, 1.7.2.5 | SMa1273 or SMa1276 | -
nitric-oxide:oxidized azurin oxidoreductase | H2O + nitric oxide + an oxidized azurin <=> H(+) + nitrite + a reduced azurin | intracellular | 1.7.2.1 | SMa1250 | -
nitrite:acceptor oxidoreductase | nitrite + H2O + an oxidized electron acceptor <=> nitrate + AH2 | intracellular | 1.7.99.4 | SM_b20986 or SMa1233 or SMa1236 or MetaCyc_GJF6_4556_MONOMER or MetaCyc_GJF6_4544_MONOMER or MetaCyc_GJF6_5682_MONOMER | -
nitrite:ferredoxin oxidoreductase | nitrite + 2 oxidized ferredoxin + H2O <=> 2 reduced ferredoxin + nitrate | intracellular | 1.7.7.2 | SM_b20986 or SMa1233 or SMa1236 or MetaCyc_GJF6_4556_MONOMER | -
reduced ferredoxin:dinitrogen oxidoreductase (ATP-hydrolysing) | 8 H(+) + 8 reduced ferredoxin + 16 H2O + 16 ATP + dinitrogen <=> 2 NH4(+) + 8 oxidized ferredoxin + 16 ADP + 16 phosphate + H2 | intracellular | 1.18.6.1 | SMa0825 or SMa0827 or SMa0829 or MetaCyc_GJF6_5454_MONOMER or MetaCyc_GJF6_5455_MONOMER or MetaCyc_GJF6_5456_MONOMER or MetaCyc_GJF6_5457_MONOMER or MetaCyc_GJF6_5486_MONOMER | -
Ammonia:ferredoxin oxidoreductase | 7 H(+) + nitrite + 6 reduced ferredoxin <=> NH4(+) + 6 oxidized ferredoxin + 2 H2O | intracellular | 1.7.7.1 | SM_b20984 or SM_b20985 | -
Reduced flavodoxin:dinitrogen oxidoreductase (ATP-hydrolysing) | H2O + ATP + 6 a reduced flavodoxin + dinitrogen <=> 2 NH4(+) + 6 an oxidized flavodoxin + ADP + phosphate | intracellular | 1.19.6.1 | SMa0825 or SMa0827 or SMa0829 | -
Carbon-dioxide:ammonia ligase (ADP-forming,carbamate-phosphorylating) | 3 H(+) + carbamoyl phosphate(2-) + 2 ADP + phosphate <=> CO(2) + NH4(+) + H2O + 2 ATP | intracellular | 6.3.4.16 | SMa0697 | -
carbonate hydro-lyase (carbon-dioxide-forming) | H(+) + bicarbonate <=> CO(2) + H2O | intracellular | 1.6.5.4, 4.2.1.1 | SMa0045 or SMc04083 or MetaCyc_GJF6_3409_MONOMER or MetaCyc_GJF6_5027_MONOMER | -
R09809 | H2O + dinitrogen oxide <=> NH4(+) + nitric oxide | intracellular | 1.7.1.14 | SMa1273 or SMa1276 | -
R09808 | dinitrogen oxide + dinitrogen <=> hydrogen azide + nitric oxide | intracellular | 1.7.1.14 | SMa1273 or SMa1276 | -
ethylnitronate:oxygen 2-oxidoreductase (nitrite-forming) | H(+) + nitrite + H2O + flavin mononucleotide + acetaldehyde <=> FMNH2 + nitroethane + dioxygen | intracellular | 1.13.12.16 | SMc02150 | -
ATP:carbamate phosphotransferase | ATP + carbamate <=> carbamoyl phosphate(2-) + ADP | intracellular | 2.7.2.2, 6.3.4.16 | SMa0697 | -

Subsystem: Nitrogen metabolism